One subsystem of AGORA2 Escherichia coli TW06591, a genome-scale metabolic model of Escherichia coli TW06591, version 2.01: 126 reactions and 10 genes.

reaction | equation | compartment | EC | gene rule | PMID
2-methylpropionyl-ACPmalonyl-[acyl-carrier-protein] C-acyltransferase (decarboxylating) | 2-methylpropionyl-ACP,isobutyryl-ACP + H+ + Malonyl-[acyl-carrier protein] -> 4-methyl-3-oxo-pentanoyl-ACP + acyl carrier protein + CO2 | cytosol | 2.3.1.41 | ECTW06591_RS19765 and (ECTW06591_RS19745 or ECTW06591_RS20105) | -
4-methyl-3-oxo-pentanoyl-ACPNADP+ oxidoreductase | 4-methyl-3-oxo-pentanoyl-ACP + H+ + NADPH <-> 4-methyl-3-hydroxy-pentanoyl-ACP + NADP+ | cytosol | 1.1.1.100 | ECTW06591_RS20125 or ECTW06591_RS19755 | -
3-methylbutanoyl-ACPmalonyl-[acyl-carrier-protein] C-acyltransferase (decarboxylating) | 3-methylbutanoyl-ACP,isovaleryl-ACP + H+ + Malonyl-[acyl-carrier protein] -> 5-methyl-3-oxo-hexanoyl-ACP + acyl carrier protein + CO2 | cytosol | 2.3.1.41 | (ECTW06591_RS19745 or ECTW06591_RS20105) and ECTW06591_RS19765 | -
5-methyl-3-oxo-hexanoyl-ACPNADP+ oxidoreductase | 5-methyl-3-oxo-hexanoyl-ACP + H+ + NADPH <-> 5-methyl-3-hydroxy-hexanoyl-ACP + NADP+ | cytosol | 1.1.1.100 | ECTW06591_RS20125 or ECTW06591_RS19755 | -
5-methyl-3-hydroxy-hexanoyl-ACP hydro-lyase | 5-methyl-3-hydroxy-hexanoyl-ACP -> 5-methyl-trans-hex-2-enoyl-ACP + H2O | cytosol | 4.2.1.59 | - | -
5-methyl-trans-hex-2-enoyl-ACPNAD+ oxidoreductase (A-specific) | 5-methyl-trans-hex-2-enoyl-ACP + H+ + NADH -> 5-methyl-hexanoyl-ACP + NAD+ | cytosol | 1.3.1.9 | ECTW06591_RS18430 | -
5-methyl-hexanoyl-ACPmalonyl-[acyl-carrier-protein] C-acyltransferase (decarboxylating) | 5-methyl-hexanoyl-ACP + H+ + Malonyl-[acyl-carrier protein] -> 7-methyl-3-oxo-octanoyl-ACP + acyl carrier protein + CO2 | cytosol | 2.3.1.41 | ECTW06591_RS19765 and (ECTW06591_RS20105 or ECTW06591_RS19745) | -
7-methyl-3-oxo-octanoyl-ACPNADP+ oxidoreductase | 7-methyl-3-oxo-octanoyl-ACP + H+ + NADPH <-> 7-methyl-3-hydroxy-octanoyl-ACP + NADP+ | cytosol | 1.1.1.100 | ECTW06591_RS19755 or ECTW06591_RS20125 | -
7-methyl-3-hydroxy-octanoyl-ACP hydro-lyase | 7-methyl-3-hydroxy-octanoyl-ACP -> 7-methyl-trans-oct-2-enoyl-ACP + H2O | cytosol | 4.2.1.59 | - | -
7-methyl-trans-oct-2-enoyl-ACPNAD+ oxidoreductase (A-specific) | 7-methyl-trans-oct-2-enoyl-ACP + H+ + NADH -> 7-methyl-octanoyl-ACP + NAD+ | cytosol | 1.3.1.9 | ECTW06591_RS18430 | -
7-methyl-octanoyl-ACPmalonyl-[acyl-carrier-protein] C-acyltransferase (decarboxylating) | 7-methyl-octanoyl-ACP + H+ + Malonyl-[acyl-carrier protein] -> 9-methyl-3-oxo-decanoyl-ACP + acyl carrier protein + CO2 | cytosol | 2.3.1.41 | (ECTW06591_RS20105 or ECTW06591_RS19745) and ECTW06591_RS19765 | -
9-methyl-3-oxo-decanoyl-ACPNADP+ oxidoreductase | 9-methyl-3-oxo-decanoyl-ACP + H+ + NADPH <-> 9-methyl-3-hydroxy-decanoyl-ACP + NADP+ | cytosol | 1.1.1.100 | ECTW06591_RS19755 or ECTW06591_RS20125 | -
9-methyl-3-hydroxy-decanoyl-ACP hydro-lyase | 9-methyl-3-hydroxy-decanoyl-ACP -> 9-methyl-trans-dec-2-enoyl-ACP + H2O | cytosol | 4.2.1.59 | - | -
9-methyl-trans-dec-2-enoyl-ACPNAD+ oxidoreductase (A-specific) | 9-methyl-trans-dec-2-enoyl-ACP + H+ + NADH -> 9-methyl-decanoyl-ACP + NAD+ | cytosol | 1.3.1.9 | ECTW06591_RS18430 | -
9-methyl-decanoyl-ACPmalonyl-[acyl-carrier-protein] C-acyltransferase (decarboxylating) | 9-methyl-decanoyl-ACP + H+ + Malonyl-[acyl-carrier protein] -> 11-methyl-3-oxo-dodecanoyl-ACP + acyl carrier protein + CO2 | cytosol | 2.3.1.41 | (ECTW06591_RS20105 or ECTW06591_RS19745) and ECTW06591_RS19765 | -
11-methyl-3-oxo-dodecanoyl-ACPNADP+ oxidoreductase | 11-methyl-3-oxo-dodecanoyl-ACP + H+ + NADPH <-> 11-methyl-3-hydroxy-dodecanoyl-ACP + NADP+ | cytosol | 1.1.1.100 | ECTW06591_RS20125 or ECTW06591_RS19755 | -
11-methyl-3-hydroxy-dodecanoyl-ACP hydro-lyase | 11-methyl-3-hydroxy-dodecanoyl-ACP -> 11-methyl-trans-dodec-2-enoyl-ACP + H2O | cytosol | 4.2.1.59 | - | -
11-methyl-trans-dodec-2-enoyl-ACPNAD+ oxidoreductase (A-specific) | 11-methyl-trans-dodec-2-enoyl-ACP + H+ + NADH -> 11-methyl-dodecanoyl-ACP + NAD+ | cytosol | 1.3.1.9 | ECTW06591_RS18430 | -
11-methyl-dodecanoyl-ACPmalonyl-[acyl-carrier-protein] C-acyltransferase (decarboxylating) | 11-methyl-dodecanoyl-ACP + H+ + Malonyl-[acyl-carrier protein] -> 13-methyl-3-oxo-tetra-decanoyl-ACP + acyl carrier protein + CO2 | cytosol | 2.3.1.41 | ECTW06591_RS19765 and (ECTW06591_RS20105 or ECTW06591_RS19745) | -
13-methyl-3-oxo-tetra-decanoyl-ACPNADP+ oxidoreductase | 13-methyl-3-oxo-tetra-decanoyl-ACP + H+ + NADPH <-> 13-methyl-3-hydroxy-tetra-decanoyl-ACP + NADP+ | cytosol | 1.1.1.100 | ECTW06591_RS20125 or ECTW06591_RS19755 | -
13-methyl-3-hydroxy-tetra-decanoyl-ACP hydro-lyase | 13-methyl-3-hydroxy-tetra-decanoyl-ACP -> 13-methyl-trans-tetra-dec-2-enoyl-ACP + H2O | cytosol | 4.2.1.59 | - | -
13-methyl-trans-tetra-dec-2-enoyl-ACPNAD+ oxidoreductase (A-specific) | 13-methyl-trans-tetra-dec-2-enoyl-ACP + H+ + NADH -> 13-methyl-tetra-decanoyl-ACP + NAD+ | cytosol | 1.3.1.9 | ECTW06591_RS18430 | -
13-methyl-tetra-decanoyl-ACPmalonyl-[acyl-carrier-protein] C-acyltransferase (decarboxylating) | 13-methyl-tetra-decanoyl-ACP + H+ + Malonyl-[acyl-carrier protein] -> 15-methyl-3-oxo-hexa-decanoyl-ACP + acyl carrier protein + CO2 | cytosol | 2.3.1.41 | ECTW06591_RS19765 and (ECTW06591_RS19745 or ECTW06591_RS20105) | -
15-methyl-3-oxo-hexa-decanoyl-ACPNADP+ oxidoreductase | 15-methyl-3-oxo-hexa-decanoyl-ACP + H+ + NADPH <-> 15-methyl-3-hydroxy-hexa-decanoyl-ACP + NADP+ | cytosol | 1.1.1.100 | ECTW06591_RS20125 or ECTW06591_RS19755 | -
15-methyl-3-hydroxy-hexa-decanoyl-ACP hydro-lyase | 15-methyl-3-hydroxy-hexa-decanoyl-ACP -> 15-methyl-trans-hexa-dec-2-enoyl-ACP + H2O | cytosol | 4.2.1.59 | - | -
15-methyl-trans-hexa-dec-2-enoyl-ACPNAD+ oxidoreductase (A-specific) | 15-methyl-trans-hexa-dec-2-enoyl-ACP + H+ + NADH -> 15-methyl-hexa-decanoyl-ACP + NAD+ | cytosol | 1.3.1.9 | ECTW06591_RS18430 | -
4-methyl-3-oxo-hexanoyl-ACPmalonyl-[acyl-carrier-protein] C-acyltransferase (decarboxylating) | 2-methylbutanoyl-ACP,2-methylbutyryl-ACP + H+ + Malonyl-[acyl-carrier protein] -> 4-methyl-3-oxo-hexanoyl-ACP + acyl carrier protein + CO2 | cytosol | 2.3.1.41 | ECTW06591_RS19765 and (ECTW06591_RS20105 or ECTW06591_RS19745) | -
4-methyl-3-oxo-hexanoyl-ACPNADP+ oxidoreductase | 4-methyl-3-oxo-hexanoyl-ACP + H+ + NADPH <-> 4-methyl-3-hydroxy-hexanoyl-ACP + NADP+ | cytosol | 1.1.1.100 | ECTW06591_RS20125 or ECTW06591_RS19755 | -
4-methyl-3-hydroxy-hexanoyl-ACP hydro-lyase | 4-methyl-3-hydroxy-hexanoyl-ACP -> 4-methyl-trans-hex-2-enoyl-ACP + H2O | cytosol | 4.2.1.59 | - | -
4-methyl-trans-hex-2-enoyl-ACPNAD+ oxidoreductase (A-specific) | 4-methyl-trans-hex-2-enoyl-ACP + H+ + NADH -> 4-methyl-hexanoyl-ACP + NAD+ | cytosol | 1.3.1.9 | ECTW06591_RS18430 | -
4-methyl-hexanoyl-ACPmalonyl-[acyl-carrier-protein] C-acyltransferase (decarboxylating) | 4-methyl-hexanoyl-ACP + H+ + Malonyl-[acyl-carrier protein] -> 6-methyl-3-oxo-octanoyl-ACP + acyl carrier protein + CO2 | cytosol | 2.3.1.41 | (ECTW06591_RS19745 or ECTW06591_RS20105) and ECTW06591_RS19765 | -
6-methyl-3-oxo-octanoyl-ACPNADP+ oxidoreductase | 6-methyl-3-oxo-octanoyl-ACP + H+ + NADPH <-> 6-methyl-3-hydroxy-octanoyl-ACP + NADP+ | cytosol | 1.1.1.100 | ECTW06591_RS20125 or ECTW06591_RS19755 | -
6-methyl-3-hydroxy-octanoyl-ACP hydro-lyase | 6-methyl-3-hydroxy-octanoyl-ACP -> 6-methyl-trans-oct-2-enoyl-ACP + H2O | cytosol | 4.2.1.59 | - | -
6-methyl-trans-oct-2-enoyl-ACPNAD+ oxidoreductase (A-specific) | 6-methyl-trans-oct-2-enoyl-ACP + H+ + NADH -> 6-methyl-octanoyl-ACP + NAD+ | cytosol | 1.3.1.9 | ECTW06591_RS18430 | -
6-methyl-octanoyl-ACPmalonyl-[acyl-carrier-protein] C-acyltransferase (decarboxylating) | 6-methyl-octanoyl-ACP + H+ + Malonyl-[acyl-carrier protein] -> 8-methyl-3-oxo-decanoyl-ACP + acyl carrier protein + CO2 | cytosol | 2.3.1.41 | ECTW06591_RS19765 and (ECTW06591_RS19745 or ECTW06591_RS20105) | -
8-methyl-3-oxo-decanoyl-ACPNADP+ oxidoreductase | 8-methyl-3-oxo-decanoyl-ACP + H+ + NADPH <-> 8-methyl-3-hydroxy-decanoyl-ACP + NADP+ | cytosol | 1.1.1.100 | ECTW06591_RS19755 or ECTW06591_RS20125 | -
8-methyl-3-hydroxy-decanoyl-ACP hydro-lyase | 8-methyl-3-hydroxy-decanoyl-ACP -> 8-methyl-trans-dec-2-enoyl-ACP + H2O | cytosol | 4.2.1.59 | - | -
8-methyl-trans-dec-2-enoyl-ACPNAD+ oxidoreductase (A-specific) | 8-methyl-trans-dec-2-enoyl-ACP + H+ + NADH -> 8-methyl-decanoyl-ACP + NAD+ | cytosol | 1.3.1.9 | ECTW06591_RS18430 | -
8-methyl-decanoyl-ACPmalonyl-[acyl-carrier-protein] C-acyltransferase (decarboxylating) | 8-methyl-decanoyl-ACP + H+ + Malonyl-[acyl-carrier protein] -> 10-methyl-3-oxo-dodecanoyl-ACP + acyl carrier protein + CO2 | cytosol | 2.3.1.41 | ECTW06591_RS19765 and (ECTW06591_RS20105 or ECTW06591_RS19745) | -
10-methyl-3-oxo-dodecanoyl-ACPNADP+ oxidoreductase | 10-methyl-3-oxo-dodecanoyl-ACP + H+ + NADPH <-> 10-methyl-3-hydroxy-dodecanoyl-ACP + NADP+ | cytosol | 1.1.1.100 | ECTW06591_RS19755 or ECTW06591_RS20125 | -
10-methyl-3-hydroxy-dodecanoyl-ACP hydro-lyase | 10-methyl-3-hydroxy-dodecanoyl-ACP -> 10-methyl-trans-dodec-2-enoyl-ACP + H2O | cytosol | 4.2.1.59 | - | -
10-methyl-trans-dodec-2-enoyl-ACPNAD+ oxidoreductase (A-specific) | 10-methyl-trans-dodec-2-enoyl-ACP + H+ + NADH -> 10-methyl-dodecanoyl-ACP + NAD+ | cytosol | 1.3.1.9 | ECTW06591_RS18430 | -
10-methyl-dodecanoyl-ACPmalonyl-[acyl-carrier-protein] C-acyltransferase (decarboxylating) | 10-methyl-dodecanoyl-ACP + H+ + Malonyl-[acyl-carrier protein] -> 12-methyl-3-oxo-tetra-decanoyl-ACP + acyl carrier protein + CO2 | cytosol | 2.3.1.41 | (ECTW06591_RS19745 or ECTW06591_RS20105) and ECTW06591_RS19765 | -
12-methyl-3-oxo-tetra-decanoyl-ACPNADP+ oxidoreductase | 12-methyl-3-oxo-tetra-decanoyl-ACP + H+ + NADPH <-> 12-methyl-3-hydroxy-tetra-decanoyl-ACP + NADP+ | cytosol | 1.1.1.100 | ECTW06591_RS19755 or ECTW06591_RS20125 | -
12-methyl-3-hydroxy-tetra-decanoyl-ACP hydro-lyase | 12-methyl-3-hydroxy-tetra-decanoyl-ACP -> 12-methyl-trans-tetra-dec-2-enoyl-ACP + H2O | cytosol | 4.2.1.59 | - | -
12-methyl-trans-tetra-dec-2-enoyl-ACPNAD+ oxidoreductase (A-specific) | 12-methyl-trans-tetra-dec-2-enoyl-ACP + H+ + NADH -> 12-methyl-tetra-decanoyl-ACP + NAD+ | cytosol | 1.3.1.9 | ECTW06591_RS18430 | -
12-methyl-tetra-decanoyl-ACPmalonyl-[acyl-carrier-protein] C-acyltransferase (decarboxylating) | 12-methyl-tetra-decanoyl-ACP + H+ + Malonyl-[acyl-carrier protein] -> 14-methyl-3-oxo-hexa-decanoyl-ACP + acyl carrier protein + CO2 | cytosol | 2.3.1.41 | (ECTW06591_RS20105 or ECTW06591_RS19745) and ECTW06591_RS19765 | -
14-methyl-3-oxo-hexa-decanoyl-ACPNADP+ oxidoreductase | 14-methyl-3-oxo-hexa-decanoyl-ACP + H+ + NADPH <-> 14-methyl-3-hydroxy-hexa-decanoyl-ACP + NADP+ | cytosol | 1.1.1.100 | ECTW06591_RS20125 or ECTW06591_RS19755 | -
14-methyl-3-hydroxy-hexa-decanoyl-ACP hydro-lyase | 14-methyl-3-hydroxy-hexa-decanoyl-ACP -> 14-methyl-trans-hexa-dec-2-enoyl-ACP + H2O | cytosol | 4.2.1.59 | - | -
14-methyl-trans-hexa-dec-2-enoyl-ACPNAD+ oxidoreductase (A-specific) | 14-methyl-trans-hexa-dec-2-enoyl-ACP + H+ + NADH -> 14-methyl-hexa-decanoyl-ACP + NAD+ | cytosol | 1.3.1.9 | ECTW06591_RS18430 | -
10-methyl-trans-undec-2-enoyl-ACPNAD+ oxidoreductase (A-specific) | 10-methyl-trans-undec-2-enoyl-ACP + H+ + NADH -> 10-methyl-undecanoyl-ACP + NAD+ | cytosol | 1.3.1.9 | ECTW06591_RS18430 | -
10-methyl-undecanoyl-ACPmalonyl-[acyl-carrier-protein] C-acyltransferase (decarboxylating) | 10-methyl-undecanoyl-ACP + H+ + Malonyl-[acyl-carrier protein] -> 12-methyl-3-oxo-tridecanoyl-ACP + acyl carrier protein + CO2 | cytosol | 2.3.1.41 | ECTW06591_RS19765 and (ECTW06591_RS20105 or ECTW06591_RS19745) | -
12-methyl-3-oxo-tridecanoyl-ACPNADP+ oxidoreductase | 12-methyl-3-oxo-tridecanoyl-ACP + H+ + NADPH <-> 12-methyl-3-hydroxy-tridecanoyl-ACP + NADP+ | cytosol | 1.1.1.100 | ECTW06591_RS20125 or ECTW06591_RS19755 | -
12-methyl-trans-tridec-2-enoyl-ACPNAD+ oxidoreductase (A-specific) | 12-methyl-trans-tridec-2-enoyl-ACP + H+ + NADH -> 12-methyl-tridecanoyl-ACP + NAD+ | cytosol | 1.3.1.9 | ECTW06591_RS18430 | -
12-methyl-tridecanoyl-ACPmalonyl-[acyl-carrier-protein] C-acyltransferase (decarboxylating) | 12-methyl-tridecanoyl-ACP + H+ + Malonyl-[acyl-carrier protein] -> 14-methyl-3-oxo-pentadecanoyl-ACP + acyl carrier protein + CO2 | cytosol | 2.3.1.41 | (ECTW06591_RS20105 or ECTW06591_RS19745) and ECTW06591_RS19765 | -
14-methyl-3-oxo-pentadecanoyl-ACPNADP+ oxidoreductase | 14-methyl-3-oxo-pentadecanoyl-ACP + H+ + NADPH <-> 14-methyl-3-hydroxy-pentadecanoyl-ACP + NADP+ | cytosol | 1.1.1.100 | ECTW06591_RS19755 or ECTW06591_RS20125 | -
14-methyl-trans-pentadec-2-enoyl-ACPNAD+ oxidoreductase (A-specific) | 14-methyl-trans-pentadec-2-enoyl-ACP + H+ + NADH -> 14-methyl-pentadecanoyl-ACP + NAD+ | cytosol | 1.3.1.9 | ECTW06591_RS18430 | -
4-methyl-trans-pent-2-enoyl-ACPNAD+ oxidoreductase (A-specific) | 4-methyl-trans-pent-2-enoyl-ACP + H+ + NADH -> 4-methyl-pentanoyl-ACP + NAD+ | cytosol | 1.3.1.9 | ECTW06591_RS18430 | -
4-methyl-pentanoyl-ACPmalonyl-[acyl-carrier-protein] C-acyltransferase (decarboxylating) | 4-methyl-pentanoyl-ACP + H+ + Malonyl-[acyl-carrier protein] -> 6-methyl-3-oxo-heptanoyl-ACP + acyl carrier protein + CO2 | cytosol | 2.3.1.41 | (ECTW06591_RS20105 or ECTW06591_RS19745) and ECTW06591_RS19765 | -
6-methyl-3-oxo-heptanoyl-ACPNADP+ oxidoreductase | 6-methyl-3-oxo-heptanoyl-ACP + H+ + NADPH <-> 6-methyl-3-hydroxy-heptanoyl-ACP + NADP+ | cytosol | 1.1.1.100 | ECTW06591_RS20125 or ECTW06591_RS19755 | -
6-methyl-trans-hept-2-enoyl-ACPNAD+ oxidoreductase (A-specific) | 6-methyl-trans-hept-2-enoyl-ACP + H+ + NADH -> 6-methyl-heptanoyl-ACP + NAD+ | cytosol | 1.3.1.9 | ECTW06591_RS18430 | -
6-methyl-heptanoyl-ACPmalonyl-[acyl-carrier-protein] C-acyltransferase (decarboxylating) | 6-methyl-heptanoyl-ACP + H+ + Malonyl-[acyl-carrier protein] -> 8-methyl-3-oxo-nonanoyl-ACP + acyl carrier protein + CO2 | cytosol | 2.3.1.41 | ECTW06591_RS19765 and (ECTW06591_RS20105 or ECTW06591_RS19745) | -
8-methyl-3-oxo-nonanoyl-ACPNADP+ oxidoreductase | 8-methyl-3-oxo-nonanoyl-ACP + H+ + NADPH <-> 8-methyl-3-hydroxy-nonanoyl-ACP + NADP+ | cytosol | 1.1.1.100 | ECTW06591_RS19755 or ECTW06591_RS20125 | -
8-methyl-trans-non-2-enoyl-ACPNAD+ oxidoreductase (A-specific) | 8-methyl-trans-non-2-enoyl-ACP + H+ + NADH -> 8-methyl-nonanoyl-ACP + NAD+ | cytosol | 1.3.1.9 | ECTW06591_RS18430 | -
8-methyl-nonanoyl-ACPmalonyl-[acyl-carrier-protein] C-acyltransferase (decarboxylating) | 8-methyl-nonanoyl-ACP + H+ + Malonyl-[acyl-carrier protein] -> 10-methyl-3-oxo-undecanoyl-ACP + acyl carrier protein + CO2 | cytosol | 2.3.1.41 | ECTW06591_RS19765 and (ECTW06591_RS19745 or ECTW06591_RS20105) | -
10-methyl-3-oxo-undecanoyl-ACPNADP+ oxidoreductase | 10-methyl-3-oxo-undecanoyl-ACP + H+ + NADPH <-> 10-methyl-3-hydroxy-undecanoyl-ACP + NADP+ | cytosol | 1.1.1.100 | ECTW06591_RS20125 or ECTW06591_RS19755 | -
3-hydroxyacyl-CoA dehydratase (3-hydroxyisobutyryl-CoA) | 2-Methylprop-2-enoyl-CoA + H2O -> (S)-3-Hydroxyisobutyryl-CoA | cytosol | 4.2.1.17 | ECTW06591_RS03820 or ECTW06591_RS11840 | -
2-Methylprop-2-enoyl-CoA (2-Methylbut-2-enoyl-CoA) | 2-methylcrotonoyl-CoA(4-) + H2O <-> (2S,3S)-3-hydroxy-2-methylbutanoyl-CoA(4-) | cytosol | 4.2.1.17 | ECTW06591_RS11840 or ECTW06591_RS03820 | -
3-hydroxyacyl-CoA dehydrogenase (2-Methylacetoacetyl-CoA) | (2S,3S)-3-hydroxy-2-methylbutanoyl-CoA(4-) + NAD+ <-> 2-methylacetoacetyl-CoA(4-) + H+ + NADH | cytosol | 1.1.1.35 | (ECTW06591_RS03820 or ECTW06591_RS11840) and unknown gene | -
Fatty-Acid- Coenzyme A Ligase (Tetradecanoate) | ATP + CoA + tetradecanoate (n-C14:0) -> AMP + Diphosphate + Tetradecanoyl-CoA (n-C14:0CoA) | cytosol | 6.2.1.3 | ECTW06591_RS15115 | -
C160 Fatty Acid Activation | ATP + CoA + Hexadecanoate (n-C16:0) -> AMP + Palmitoyl-CoA (n-C16:0CoA) + Diphosphate | cytosol | 6.2.1.3 | ECTW06591_RS15115 | -
Fatty-Acid- Coenzyme A Ligase (Hexadecenoate) | ATP + CoA + Hexadecenoate (n-C16:1) <-> AMP + Hexadecenoyl-CoA (n-C16:1CoA) + Diphosphate | cytosol | - | ECTW06591_RS15115 | -
C180 Fatty Acid Activation | ATP + CoA + octadecanoate (n-C18:0) -> AMP + Diphosphate + Stearoyl-CoA (n-C18:0CoA) | cytosol | 6.2.1.3 | ECTW06591_RS15115 | -
C181 Fatty Acid Activation | ATP + CoA + octadecenoate (n-C18:1) -> AMP + Octadecenoyl-CoA (n-C18:1CoA) + Diphosphate | cytosol | 6.2.1.3 | ECTW06591_RS15115 | -
fatty-acid--CoA ligase (ANTEISO15) | ATP + CoA + Fatty acid (Anteiso-C15:0) <-> fa4coa,Anteiso-C15:0 CoA Anteisopentadecanoyl-CoA + AMP + Diphosphate | cytosol | 6.2.1.3 | ECTW06591_RS15115 | -
fatty-acid--CoA ligase (ANTEISO17) | ATP + CoA + Fatty acid (Anteiso-C17:0) <-> fa12coa,Anteiso-C17:0 CoA Anteisoheptadecanoyl-CoA + AMP + Diphosphate | cytosol | 6.2.1.3 | ECTW06591_RS15115 | -
fatty-acid--CoA ligase (ISO14) | ATP + CoA + Fatty acid (Iso-C14:0) <-> AMP + fa1coa,Iso-C14:0 CoA Isotetradecanoyl-CoA + Diphosphate | cytosol | 6.2.1.3 | ECTW06591_RS15115 | -
fatty-acid--CoA ligase (ISO15) | ATP + CoA + Fatty acid (Iso-C15:0) <-> AMP + fa3coa,Iso-C15:0 CoA Isopentadecanoyl-CoA + Diphosphate | cytosol | 6.2.1.3 | ECTW06591_RS15115 | -
fatty-acid--CoA ligase (ISO16) | ATP + CoA + Fatty acid (iso-C16:0) <-> AMP + fa6coa,Iso-C16:0 CoA Isohexadecanoyl-CoA + Diphosphate | cytosol | 6.2.1.3 | ECTW06591_RS15115 | -
fatty-acid--CoA ligase (ISO17) | ATP + CoA + Fatty acid (Iso-C17:0) <-> AMP + fa11coa, Iso-C17:0 CoA Isoheptadecanoyl-CoA + Diphosphate | cytosol | 6.2.1.3 | ECTW06591_RS15115 | -
3-hydroxyacyl-CoA dehydrogenase (acetoacetyl-CoA) | Acetoacetyl-CoA + H+ + NADH <-> (S)-3-hydroxybutanoyl-CoA(4-) + NAD+ | cytosol | 1.1.1.35 | unknown gene and (ECTW06591_RS03820 or ECTW06591_RS11840) | -
3-hydroxyacyl-CoA dehydratase (3-hydroxybutanoyl-CoA) | (S)-3-hydroxybutanoyl-CoA(4-) <-> crotonoyl-CoA(4-) + H2O | cytosol | 4.2.1.17 | ECTW06591_RS11840 or ECTW06591_RS03820 | -
3-hydroxyacyl-CoA dehydrogenase (3-oxohexanoyl-CoA) | 3-Oxohexanoyl-CoA + H+ + NADH <-> (S)-3-Hydroxyhexanoyl-CoA + NAD+ | cytosol | 1.1.1.35 | (ECTW06591_RS11840 or ECTW06591_RS03820) and unknown gene | -
3-hydroxyacyl-CoA dehydrogenase (3-oxooctanoyl-CoA) | 3-Oxooctanoyl-CoA + H+ + NADH <-> (S)-3-Hydroxyoctanoyl-CoA + NAD+ | cytosol | 1.1.1.35 | (ECTW06591_RS11840 or ECTW06591_RS03820) and unknown gene | -
3-hydroxyacyl-CoA dehydratase (3-hydroxyoctanoyl-CoA) | (S)-3-Hydroxyoctanoyl-CoA <-> H2O + trans-Oct-2-enoyl-CoA | cytosol | 4.2.1.17 | ECTW06591_RS03820 or ECTW06591_RS11840 | -
3-hydroxyacyl-CoA dehydrogenase (3-oxodecanoyl-CoA) | 3-Oxodecanoyl-CoA + H+ + NADH <-> (S)-3-Hydroxydecanoyl-CoA + NAD+ | cytosol | 1.1.1.35 | unknown gene and (ECTW06591_RS11840 or ECTW06591_RS03820) | -
3-hydroxyacyl-CoA dehydratase (3-hydroxydecanoyl-CoA) | (S)-3-Hydroxydecanoyl-CoA <-> trans-Dec-2-enoyl-CoA + H2O | cytosol | 4.2.1.17 | ECTW06591_RS11840 or ECTW06591_RS03820 | -
3-hydroxyacyl-CoA dehydrogenase (3-oxododecanoyl-CoA) | 3-Oxododecanoyl-CoA + H+ + NADH <-> (S)-3-Hydroxydodecanoyl-CoA + NAD+ | cytosol | 1.1.1.35 | (ECTW06591_RS11840 or ECTW06591_RS03820) and unknown gene | -
3-hydroxyacyl-CoA dehydratase (3-hydroxydodecanoyl-CoA) | (S)-3-Hydroxydodecanoyl-CoA <-> trans-Dodec-2-enoyl-CoA + H2O | cytosol | 4.2.1.17 | ECTW06591_RS11840 or ECTW06591_RS03820 | -
3-hydroxyacyl-CoA dehydrogenase (3-oxotetradecanoyl-CoA) | 3-Oxotetradecanoyl-CoA + H+ + NADH <-> (S)-3-Hydroxytetradecanoyl-CoA + NAD+ | cytosol | 1.1.1.35 | (ECTW06591_RS03820 or ECTW06591_RS11840) and unknown gene | -
3-hydroxyacyl-CoA dehydratase (3-hydroxytetradecanoyl-CoA) | (S)-3-Hydroxytetradecanoyl-CoA <-> H2O + trans-Tetradec-2-enoyl-CoA | cytosol | 4.2.1.17 | ECTW06591_RS11840 or ECTW06591_RS03820 | -
3-hydroxyacyl-CoA dehydrogenase (3-oxohexadecanoyl-CoA) | 3-oxopalmitoyl-CoA(4-) + H+ + NADH <-> (S)-3-Hydroxyhexadecanoyl-CoA + NAD+ | cytosol | 1.1.1.35 | unknown gene and (ECTW06591_RS03820 or ECTW06591_RS11840) | -
3-hydroxyacyl-CoA dehydratase (3-hydroxyhexadecanoyl-CoA) | (S)-3-Hydroxyhexadecanoyl-CoA <-> H2O + trans-Hexadec-2-enoyl-CoA | cytosol | 4.2.1.17 | ECTW06591_RS11840 or ECTW06591_RS03820 | -
3-hydroxyadipyl-CoA dehydrogenase (NADH) | (3S)-3-Hydroxyadipyl-CoA + NAD+ -> H+ + NADH + 3-Oxoadipyl-CoA | cytosol | 1.1.1.35 | unknown gene and (ECTW06591_RS03820 or ECTW06591_RS11840) | -
beta-ketoacyl-ACP synthase | Acetyl-ACP + H+ + Malonyl-[acyl-carrier protein] -> acyl carrier protein + Acetoacetyl-ACP + CO2 | cytosol | 2.3.1.41 | (ECTW06591_RS19765 and (ECTW06591_RS20105 or ECTW06591_RS19745)) or ECTW06591_RS11910 | -
3-oxoacyl-[acyl-carrier-protein] reductase (n-C4:0) | Acetoacetyl-ACP + H+ + NADPH <-> (3R)-3-Hydroxyacyl-[acyl-carrier protein] + NADP+ | cytosol | 1.1.1.100 | ECTW06591_RS19755 or ECTW06591_RS20125 | -
3-hydroxyacyl-[acyl-carrier-protein] dehydratase (n-C4:0) | (3R)-3-Hydroxyacyl-[acyl-carrier protein] -> But-2-enoyl-[acyl-carrier protein] + H2O | cytosol | 4.2.1.59 | - | -
enoyl-[acyl-carrier-protein] reductase (NADH) (n-C4:0) | But-2-enoyl-[acyl-carrier protein] + H+ + NADH -> Butyryl-ACP (n-C4:0ACP) + NAD+ | cytosol | 1.3.1.9 | ECTW06591_RS18430 | -
3-oxoacyl-[acyl-carrier-protein] synthase (n-C6:0) | Butyryl-ACP (n-C4:0ACP) + H+ + Malonyl-[acyl-carrier protein] -> 3-Oxohexanoyl-[acyl-carrier protein] + acyl carrier protein + CO2 | cytosol | 2.3.1.41 | ((ECTW06591_RS19745 or ECTW06591_RS20105) and ECTW06591_RS19765) or ECTW06591_RS11910 | -
3-oxoacyl-[acyl-carrier-protein] reductase (n-C6:0) | 3-Oxohexanoyl-[acyl-carrier protein] + H+ + NADPH <-> (R)-3-Hydroxyhexanoyl-[acyl-carrier protein] + NADP+ | cytosol | 1.1.1.100 | ECTW06591_RS20125 or ECTW06591_RS19755 | -
3-hydroxyacyl-[acyl-carrier-protein] dehydratase (n-C6:0) | (R)-3-Hydroxyhexanoyl-[acyl-carrier protein] -> H2O + trans-Hex-2-enoyl-[acyl-carrier protein] | cytosol | 4.2.1.59 | - | -
enoyl-[acyl-carrier-protein] reductase (NADH) (n-C6:0) | H+ + NADH + trans-Hex-2-enoyl-[acyl-carrier protein] -> Hexanoyl-ACP (n-C6:0ACP) + NAD+ | cytosol | 1.3.1.9 | ECTW06591_RS18430 | -
3-oxoacyl-[acyl-carrier-protein] synthase (n-C8:0) | H+ + Hexanoyl-ACP (n-C6:0ACP) + Malonyl-[acyl-carrier protein] -> 3-Oxooctanoyl-[acyl-carrier protein] + acyl carrier protein + CO2 | cytosol | 2.3.1.41 | ((ECTW06591_RS19745 or ECTW06591_RS20105) and ECTW06591_RS19765) or ECTW06591_RS11910 | -
3-oxoacyl-[acyl-carrier-protein] reductase (n-C8:0) | 3-Oxooctanoyl-[acyl-carrier protein] + H+ + NADPH <-> (R)-3-Hydroxyoctanoyl-[acyl-carrier protein] + NADP+ | cytosol | 1.1.1.100 | ECTW06591_RS20125 or ECTW06591_RS19755 | -
3-hydroxyacyl-[acyl-carrier-protein] dehydratase (n-C8:0) | (R)-3-Hydroxyoctanoyl-[acyl-carrier protein] -> H2O + trans-Oct-2-enoyl-[acyl-carrier protein] | cytosol | 4.2.1.59 | - | -
enoyl-[acyl-carrier-protein] reductase (NADH) (n-C8:0) | H+ + NADH + trans-Oct-2-enoyl-[acyl-carrier protein] -> NAD+ + Octanoyl-ACP (n-C8:0ACP) | cytosol | 1.3.1.9 | ECTW06591_RS18430 | -
3-oxoacyl-[acyl-carrier-protein] synthase (n-C10:0) | H+ + Malonyl-[acyl-carrier protein] + Octanoyl-ACP (n-C8:0ACP) -> 3-Oxodecanoyl-[acyl-carrier protein] + acyl carrier protein + CO2 | cytosol | 2.3.1.41 | (ECTW06591_RS19765 and (ECTW06591_RS20105 or ECTW06591_RS19745)) or ECTW06591_RS11910 | -
3-oxoacyl-[acyl-carrier-protein] reductase (n-C10:0) | 3-Oxodecanoyl-[acyl-carrier protein] + H+ + NADPH <-> (R)-3-Hydroxydecanoyl-[acyl-carrier protein] + NADP+ | cytosol | 1.1.1.100 | ECTW06591_RS19755 or ECTW06591_RS20125 | -
3-hydroxyacyl-[acyl-carrier-protein] dehydratase (n-C10:0) | (R)-3-Hydroxydecanoyl-[acyl-carrier protein] -> H2O + trans-Dec-2-enoyl-[acyl-carrier protein] | cytosol | 4.2.1.59 | - | -
enoyl-[acyl-carrier-protein] reductase (NADH) (n-C10:0) | H+ + NADH + trans-Dec-2-enoyl-[acyl-carrier protein] -> Decanoyl-ACP (n-C10:0ACP) + NAD+ | cytosol | 1.3.1.9 | ECTW06591_RS18430 | -
3-oxoacyl-[acyl-carrier-protein] synthase (n-C12:0) | Decanoyl-ACP (n-C10:0ACP) + H+ + Malonyl-[acyl-carrier protein] -> 3-Oxododecanoyl-[acyl-carrier protein] + acyl carrier protein + CO2 | cytosol | 2.3.1.41 | ((ECTW06591_RS19745 or ECTW06591_RS20105) and ECTW06591_RS19765) or ECTW06591_RS11910 | -
3-oxoacyl-[acyl-carrier-protein] reductase (n-C12:0) | 3-Oxododecanoyl-[acyl-carrier protein] + H+ + NADPH <-> (R)-3-Hydroxydodecanoyl-[acyl-carrier protein] + NADP+ | cytosol | 1.1.1.100 | ECTW06591_RS20125 or ECTW06591_RS19755 | -
3-hydroxyacyl-[acyl-carrier-protein] dehydratase (n-C12:0) | (R)-3-Hydroxydodecanoyl-[acyl-carrier protein] -> H2O + trans-Dodec-2-enoyl-[acyl-carrier protein] | cytosol | 4.2.1.59 | - | -
enoyl-[acyl-carrier-protein] reductase (NADH) (n-C12:0) | H+ + NADH + trans-Dodec-2-enoyl-[acyl-carrier protein] -> Dodecanoyl-ACP (n-C12:0ACP) + NAD+ | cytosol | 1.3.1.9 | ECTW06591_RS18430 | -
3-oxoacyl-[acyl-carrier-protein] synthase (n-C14:0) | Dodecanoyl-ACP (n-C12:0ACP) + H+ + Malonyl-[acyl-carrier protein] -> 3-Oxotetradecanoyl-[acyl-carrier protein] + acyl carrier protein + CO2 | cytosol | 2.3.1.41 | (ECTW06591_RS19765 and (ECTW06591_RS19745 or ECTW06591_RS20105)) or ECTW06591_RS11910 | -
3-oxoacyl-[acyl-carrier-protein] reductase (n-C14:0) | 3-Oxotetradecanoyl-[acyl-carrier protein] + H+ + NADPH <-> (R)-3-Hydroxytetradecanoyl-[acyl-carrier protein] + NADP+ | cytosol | 1.1.1.100 | ECTW06591_RS20125 or ECTW06591_RS19755 | -
3-hydroxyacyl-[acyl-carrier-protein] dehydratase (n-C14:0) | (R)-3-Hydroxytetradecanoyl-[acyl-carrier protein] -> H2O + trans-Tetradec-2-enoyl-[acyl-carrier protein] | cytosol | 4.2.1.59 | - | -
enoyl-[acyl-carrier-protein] reductase (NADH) (n-C14:0) | H+ + NADH + trans-Tetradec-2-enoyl-[acyl-carrier protein] -> Myristoyl-ACP (n-C14:0ACP) + NAD+ | cytosol | 1.3.1.9 | ECTW06591_RS18430 | -
3-oxoacyl-[acyl-carrier-protein] synthase (n-C16:0) | H+ + Malonyl-[acyl-carrier protein] + Myristoyl-ACP (n-C14:0ACP) -> 3-Oxohexadecanoyl-[acyl-carrier protein] + acyl carrier protein + CO2 | cytosol | 2.3.1.41 | ((ECTW06591_RS19745 or ECTW06591_RS20105) and ECTW06591_RS19765) or ECTW06591_RS11910 | -
3-oxoacyl-[acyl-carrier-protein] reductase (n-C16:0) | 3-Oxohexadecanoyl-[acyl-carrier protein] + H+ + NADPH <-> R-3-hydroxypalmitoyl-[acyl-carrier protein] + NADP+ | cytosol | 1.1.1.100 | ECTW06591_RS20125 or ECTW06591_RS19755 | -
3-hydroxyacyl-[acyl-carrier-protein] dehydratase (n-C16:0) | R-3-hydroxypalmitoyl-[acyl-carrier protein] -> H2O + trans-Hexadec-2-enoyl-[acyl-carrier protein] | cytosol | 4.2.1.59 | - | -
enoyl-[acyl-carrier-protein] reductase (NADH) (n-C16:0) | H+ + NADH + trans-Hexadec-2-enoyl-[acyl-carrier protein] -> NAD+ + Palmitoyl-ACP (n-C16:0ACP) | cytosol | 1.3.1.9 | ECTW06591_RS18430 | -
3-oxoacyl-[acyl-carrier-protein] synthase (n-C18:0) | H+ + Malonyl-[acyl-carrier protein] + Palmitoyl-ACP (n-C16:0ACP) -> 3-Oxooctadecanoyl-[acyl-carrier protein] + acyl carrier protein + CO2 | cytosol | 2.3.1.41 | ECTW06591_RS19765 and (ECTW06591_RS19745 or ECTW06591_RS20105) | -
3-oxoacyl-[acyl-carrier-protein] reductase (n-C18:0) | 3-Oxooctadecanoyl-[acyl-carrier protein] + H+ + NADPH <-> (R)-3-Hydroxyoctadecanoyl-[acyl-carrier protein] + NADP+ | cytosol | 1.1.1.100 | ECTW06591_RS19755 or ECTW06591_RS20125 | -
3-hydroxyacyl-[acyl-carrier-protein] dehydratase (n-C18:0) | (R)-3-Hydroxyoctadecanoyl-[acyl-carrier protein] -> H2O + trans-octadec-2-enoyl-[acyl-carrier protein] | cytosol | 4.2.1.59 | - | -
enoyl-[acyl-carrier-protein] reductase (NADH) (n-C18:0) | H+ + NADH + trans-octadec-2-enoyl-[acyl-carrier protein] -> NAD+ + Octadecanoyl-ACP (n-C18:0ACP) | cytosol | 1.3.1.9 | ECTW06591_RS18430 | -

Genes: ECTW06591_RS19755, ECTW06591_RS20125, ECTW06591_RS19765, ECTW06591_RS20105, ECTW06591_RS19745, ECTW06591_RS11910, ECTW06591_RS18430, ECTW06591_RS11840, ECTW06591_RS03820, ECTW06591_RS15115

Subsystem: Fatty acid synthesis